Model Exported from COBRA Toolbox (emilpaulitz/PCM): ABA precursors
Organism: an organism or community that the file does not name
10 reactions and 3 genes.

- Violaxanthin + 0.447034 prot_standard → neoxanthin in the chloroplast. violaxanthin-neoxanthin isomerase (epoxide-opening) (EC 5.3.99.9), no gene assigned.
- neoxanthin + 0.447034 prot_standard → Violaxanthin in the chloroplast. violaxanthin-neoxanthin isomerase (epoxide-opening) (reversible) (EC 5.3.99.9), no gene assigned.
- neoxanthin + 10.2201 prot_G01058 → 9'-cis-Neoxanthin in the chloroplast. rxn04758 (EC 1.14.15.24), encoded by ATTanz_1_4G32680.
- 9'-cis-Neoxanthin + 10.2201 prot_G01058 → neoxanthin in the chloroplast. R06949 (reversible) (EC 1.14.15.24), encoded by ATTanz_1_4G32680.
- neoxanthin + 0.353793 prot_G01246 → 9'-cis-Neoxanthin in the chloroplast. rxn04758 (EC 1.14.15.24), encoded by ATTanz_1_5G52350.
- 9'-cis-Neoxanthin + 0.353793 prot_G01246 → neoxanthin in the chloroplast. R06949 (reversible) (EC 1.14.15.24), encoded by ATTanz_1_5G52350.
- O2, oxygen + 9'-cis-Neoxanthin + 0.676341 prot_G00798 → Xanthoxin + C25-Allenic-apo-aldehyde in the chloroplast. 9'-cis-Neoxanthin:9-cis-epoxycarotenoid dioxygenase (EC 1.13.11.51), encoded by ATTanz_1_3G23480.
- Xanthoxin + C25-Allenic-apo-aldehyde + 0.449279 prot_G00798 → O2, oxygen + 9'-cis-Neoxanthin in the chloroplast. 9'-cis-Neoxanthin:9-cis-epoxycarotenoid dioxygenase (reversible) (EC 1.13.11.51), encoded by ATTanz_1_3G23480.
- Xanthoxin [chloroplast] → Xanthoxin [cytosol]. Xanthoxin transporter, precursor for ABA production, no gene assigned. 10.1073/pnas.2502160122
Boundary reactions, chloroplast, leaves the system: C25-Allenic-apo-aldehyde.